v4.1.2 (Halion1/dFBA-Y.lipo): Tyrosine metabolism
Organism: Yarrowia lipolytica
33 reactions and 18 genes.

- acetaldehyde + H+ + NADH → ethanol + NAD in the mitochondrion. mitochondrial alcohol dehydrogenase (EC 1.1.1.1), encoded by YALI0A15147g or YALI0A16379g or YALI0D25630g or YALI0E07766g or YALI0E17787g. PMID 12499363. KEGG R00754. Reaction included due to orthology with S. cerevisiae gene, added by getModelFromHomology
- 2-methylbutanal + H+ + NADH → 2-methylbutanol + NAD in the cytoplasm. aldehyde dehydrogenase (2-methylbutanol, NAD) (EC 1.1.1.-, 1.1.1.1, 1.1.1.284), encoded by YALI0A15147g or YALI0A16379g or YALI0D25630g or YALI0E07766g or YALI0E17787g or YALI0F09603g. PMID 12702265. Reaction included due to orthology with S. cerevisiae gene, added by getModelFromHomology
- 2-methylbutanal + H+ + NADH → 2-methylbutanol + NAD in the mitochondrion. aldehyde dehydrogenase (2-methylbutanol, NAD) (EC 1.1.1.1), encoded by YALI0A15147g or YALI0A16379g or YALI0D25630g or YALI0E07766g or YALI0E17787g. PMID 12499363. Reaction included due to orthology with S. cerevisiae gene, added by getModelFromHomology
- H+ + NADH + phenylacetaldehyde → 2-phenylethanol + NAD in the cytoplasm. aldehyde dehydrogenase (2-phenylethanol, NAD) (EC 1.1.1.-, 1.1.1.1, 1.1.1.284), encoded by YALI0A15147g or YALI0A16379g or YALI0D25630g or YALI0E07766g or YALI0E17787g or YALI0F09603g. PMID 12702265. KEGG R02611. Reaction included due to orthology with S. cerevisiae gene, added by getModelFromHomology
- H+ + NADH + phenylacetaldehyde → 2-phenylethanol + NAD in the mitochondrion. aldehyde dehydrogenase (2-phenylethanol, NAD) (EC 1.1.1.1), encoded by YALI0A15147g or YALI0A16379g or YALI0D25630g or YALI0E07766g or YALI0E17787g. PMID 12499363. KEGG R02611. Reaction included due to orthology with S. cerevisiae gene, added by getModelFromHomology
- H2O + NAD + 3-aminopropanal → beta-alanine + 2 H+ + NADH in the cytoplasm. aldehyde dehydrogenase (3-aminopropanal, NAD) (EC 1.2.1.3), encoded by YALI0C03025g or YALI0D07942g or YALI0E00264g or YALI0F04444g. PMID 12586697. Reaction included due to bidirectional BLAST with S. cerevisiae gene, added by getModelFromHomology
- 3-methylbutanal + H+ + NADH → isoamylol + NAD in the cytoplasm. aldehyde dehydrogenase (isoamyl alcohol, NAD) (EC 1.1.1.-, 1.1.1.1, 1.1.1.284), encoded by YALI0A15147g or YALI0A16379g or YALI0D25630g or YALI0E07766g or YALI0E17787g or YALI0F09603g. PMID 12702265. KEGG R05685. Reaction included due to orthology with S. cerevisiae gene, added by getModelFromHomology
- 3-methylbutanal + H+ + NADH → isoamylol + NAD in the mitochondrion. aldehyde dehydrogenase (isoamyl alcohol, NAD) (EC 1.1.1.1), encoded by YALI0A15147g or YALI0A16379g or YALI0D25630g or YALI0E07766g or YALI0E17787g. PMID 12499363. KEGG R05685. Reaction included due to orthology with S. cerevisiae gene, added by getModelFromHomology
- H+ + isobutyraldehyde + NADH → isobutanol + NAD in the cytoplasm. aldehyde dehydrogenase (isobutyl alcohol, NAD) (EC 1.1.1.-, 1.1.1.1, 1.1.1.284), encoded by YALI0A15147g or YALI0A16379g or YALI0D25630g or YALI0E07766g or YALI0E17787g or YALI0F09603g. PMID 12702265. Reaction included due to orthology with S. cerevisiae gene, added by getModelFromHomology
- H+ + isobutyraldehyde + NADH → isobutanol + NAD in the mitochondrion. aldehyde dehydrogenase (isobutyl alcohol, NAD) (EC 1.1.1.1), encoded by YALI0A15147g or YALI0A16379g or YALI0D25630g or YALI0E07766g or YALI0E17787g. PMID 12499363. Reaction included due to orthology with S. cerevisiae gene, added by getModelFromHomology
- H2O + NAD + phenylacetaldehyde → 2 H+ + NADH + phenylacetic acid in the cytoplasm. aldehyde dehydrogenase (phenylacetaldehyde, NAD) (EC 1.2.1.3), encoded by YALI0C03025g or YALI0D07942g or YALI0E00264g or YALI0F04444g. PMID 8801420. KEGG R02536. Reaction included due to bidirectional BLAST with S. cerevisiae gene, added by getModelFromHomology
- H+ + indol-3-ylacetaldehyde + NADH → NAD + tryptophol in the cytoplasm. aldehyde dehydrogenase (tryptophol, NAD) (EC 1.1.1.-, 1.1.1.1, 1.1.1.284), encoded by YALI0A15147g or YALI0A16379g or YALI0D25630g or YALI0E07766g or YALI0E17787g or YALI0F09603g. PMID 12702265. KEGG R02679. Reaction included due to orthology with S. cerevisiae gene, added by getModelFromHomology
- H+ + indol-3-ylacetaldehyde + NADH → NAD + tryptophol in the mitochondrion. aldehyde dehydrogenase (tryptophol, NAD) (EC 1.1.1.1), encoded by YALI0A15147g or YALI0A16379g or YALI0D25630g or YALI0E07766g or YALI0E17787g. PMID 12499363. KEGG R02679. Reaction included due to orthology with S. cerevisiae gene, added by getModelFromHomology
- formaldehyde + glutathione + NAD → H+ + NADH + S-formylglutathione in the cytoplasm. formaldehyde dehydrogenase (EC 1.1.1.-, 1.1.1.1, 1.1.1.284), encoded by YALI0F09603g. Reaction included due to orthology and bidirectional BLAST with S. cerevisiae gene, added by getModelFromHomology
- H2O + NADP(+) + succinic semialdehyde → 2 H+ + NADPH + succinate in the cytoplasm. succinate-semialdehyde dehydrogenase (NADP) (EC 1.2.1.16), encoded by YALI0F26191g. PMID 11031268. KEGG R00714. Reaction included due to bidirectional BLAST with S. cerevisiae gene, added by getModelFromHomology
- 2-oxoadipic acid + L-glutamate ⇌ 2-oxoglutarate + L-2-aminoadipate in the cytoplasm. 2-aminoadipate transaminase (EC 2.6.1.39, 2.6.1.57, 2.6.1.7), encoded by YALI0E08360g or YALI0E20977g or YALI0E28787g. PMID 10714900, 19342587. KEGG R01939. Reaction included due to orthology and bidirectional BLAST with S. cerevisiae gene, added by getModelFromHomology
- 2-oxoglutarate + L-aspartate ⇌ L-glutamate + oxaloacetate in the cytoplasm. aspartate transaminase (EC 2.6.1.1), encoded by YALI0B02178g or YALI0F29337g. PMID 1859361. KEGG R00355. Reaction included due to bidirectional BLAST with S. cerevisiae gene, added by getModelFromHomology
- 3-(imidazol-4-yl)-2-oxopropyl dihydrogen phosphate + L-glutamate → 2-oxoglutarate + L-histidinol phosphate in the cytoplasm. histidinol-phosphate transaminase (EC 2.6.1.9), encoded by YALI0E01254g. KEGG R03243. Reaction included due to orthology and bidirectional BLAST with S. cerevisiae gene, added by getModelFromHomology
- 2-oxoglutarate + erythro-4-hydroxy-L-glutamic acid → L-glutamate + 4-hydroxy-2-oxoglutarate in the cytoplasm. L-erythro-4-hydroxyglutamate:2-oxoglutarate aminotransferase (EC 2.6.1.1), encoded by YALI0B02178g or YALI0F29337g. Reaction included due to bidirectional BLAST with S. cerevisiae gene, added by getModelFromHomology
- 2-oxoglutarate + L-phenylalanine ⇌ keto-phenylpyruvate + L-glutamate in the cytoplasm. phenylalanine transaminase (EC 2.6.1.39, 2.6.1.57), encoded by YALI0E20977g. PMID 9491082, 9491083. KEGG R00694. Reaction included due to orthology and bidirectional BLAST with S. cerevisiae gene, added by getModelFromHomology
- L-phenylalanine + pyruvate ⇌ keto-phenylpyruvate + L-alanine in the cytoplasm. phenylalanine transaminase (EC 2.6.1.57, 2.6.1.7), encoded by YALI0C05258g. PMID 9491082, 9491083. KEGG R00694. Reaction included due to orthology with S. cerevisiae gene, added by getModelFromHomology
- keto-phenylpyruvate + L-tryptophan → indole-3-pyruvate + L-phenylalanine in the cytoplasm. tryptophan transaminase (EC 2.6.1.57, 2.6.1.7), encoded by YALI0C05258g. PMID 9491082, 9491083. KEGG R00684. Reaction included due to orthology with S. cerevisiae gene, added by getModelFromHomology
- 3-(4-hydroxyphenyl)pyruvate + L-alanine ⇌ L-tyrosine + pyruvate in the cytoplasm. tyrosine transaminase (EC 2.6.1.57, 2.6.1.7), encoded by YALI0C05258g. PMID 9491082, 9491083. KEGG R00734. Reaction included due to orthology with S. cerevisiae gene, added by getModelFromHomology
- 3-(4-hydroxyphenyl)pyruvate + L-glutamate ⇌ 2-oxoglutarate + L-tyrosine in the cytoplasm. tyrosine transaminase (EC 2.6.1.39, 2.6.1.57), encoded by YALI0E20977g. PMID 9491082, 9491083. KEGG R00734. Reaction included due to orthology and bidirectional BLAST with S. cerevisiae gene, added by getModelFromHomology
- 2-oxoglutarate + L-tryptophan → indole-3-pyruvate + L-glutamate in the cytoplasm. tryptophan transaminase (EC 2.6.1.39, 2.6.1.57), encoded by YALI0E20977g. PMID 9491082, 9491083. KEGG R00684. Reaction included due to orthology and bidirectional BLAST with S. cerevisiae gene, added by getModelFromHomology
- ethanol + NAD → acetaldehyde + H+ + NADH in the cytoplasm. alcohol dehydrogenase (ethanol to acetaldehyde) (EC 1.1.1.1), encoded by YALI0A15147g or YALI0A16379g or YALI0D25630g or YALI0E07766g or YALI0E17787g. PMID 12702265. KEGG R00754. Reaction included due to orthology with S. cerevisiae gene, added by getModelFromHomology
- acetaldehyde + H+ + NADH → ethanol + NAD in the cytoplasm. alcohol dehydrogenase, (acetaldehyde to ethanol) (EC 1.1.1.1), encoded by YALI0A15147g or YALI0A16379g or YALI0D25630g or YALI0E07766g or YALI0E17787g. PMID 12499363. KEGG R00754.
- acetaldehyde + H2O + NAD → acetate + H+ + NADH in the cytoplasm. acetaldehyde dehydrogenase (EC 1.2.1.3), encoded by YALI0C03025g or YALI0D07942g or YALI0E00264g or YALI0F04444g. KEGG R00711. Reaction included due to bidirectional BLAST with S. cerevisiae gene, added by getModelFromHomology
- L-glutamate + oxaloacetate → 2-oxoglutarate + L-aspartate in the mitochondrion. aspartate transaminase (EC 2.6.1.1), encoded by YALI0B02178g or YALI0F29337g. PMID 1482685. KEGG R00355. Reaction included due to orthology with S. cerevisiae gene
- 2-oxoglutarate + erythro-4-hydroxy-L-glutamic acid → L-glutamate + 4-hydroxy-2-oxoglutarate in the mitochondrion. L-erythro-4-hydroxyglutamate:2-oxoglutarate aminotransferase (EC 2.6.1.1), encoded by YALI0B02178g or YALI0F29337g. Reaction included due to orthology with S. cerevisiae gene
- 2-oxoglutarate + L-aspartate ⇌ L-glutamate + oxaloacetate in the peroxisome. aspartate transaminase (EC 2.6.1.1), encoded by YALI0B02178g or YALI0F29337g. PMID 9288922. KEGG R00355. Reaction included due to bidirectional BLAST with S. cerevisiae gene, added by getModelFromHomology
- 3-(4-hydroxyphenyl)pyruvate + L-glutamate → 2-oxoglutarate + L-tyrosine in the peroxisome. tyrosine transaminase (EC 2.6.1.1), encoded by YALI0B02178g or YALI0F29337g. KEGG R00734. Reaction included due to bidirectional BLAST with S. cerevisiae gene, added by getModelFromHomology
- 2-oxoglutarate + erythro-4-hydroxy-L-glutamic acid → 4-hydroxy-2-oxoglutarate + L-glutamate in the peroxisome. L-erythro-4-hydroxyglutamate:2-oxoglutarate aminotransferase (EC 2.6.1.1), encoded by YALI0B02178g or YALI0F29337g. Reaction included due to bidirectional BLAST with S. cerevisiae gene, added by getModelFromHomology